One subsystem of Gut microbiome atlas model msp_0318, a genome-scale metabolic model of Alistipes indistinctus (metagenomic species pangenome msp_0318): 3 reactions.
The model file names no subsystems; reactions are grouped by the subsystem or pathway that their identifiers have in BiGG, VMH, KEGG or MetaCyc, so a group may be only a fragment of its pathway.

- H2O + CO2 + D-Ribulose 1,5-bisphosphate -> 2 H+ + 2 3-Phosphoglycerate in the cytosol. D-Ribulose 1,5-bisphosphate carboxy-lyase (dimerizing) (EC 4.1.1.39), no gene assigned.
- D-fructose-6-phosphate + Glyceraldehyde3-phosphate <-> D-Xylulose5-phosphate + D-Erythrose4-phosphate in the cytosol. D-Fructose 6-phosphate:D-glyceraldehyde-3-phosphate glycolaldehyde (EC 2.2.1.1), no gene assigned.
- Sedoheptulose 1,7-bisphosphate <-> Glycerone-phosphate + D-Erythrose4-phosphate in the cytosol. Sedoheptulose 1,7-bisphosphate D-glyceraldehyde-3-phosphate-lyase (EC 4.1.2.13), no gene assigned.

Subsystem: Carbon fixation in photosynthetic organisms